AGORA2 Acinetobacter baumannii AB 2008 15 70: NAD metabolism
Organism: Acinetobacter baumannii AB 2008 15 70
19 reactions and 19 genes.

1. L-aspartate oxidase (ASPO1), EC 1.4.3.16
   L-aspartate + H2O + O2 → Hydrogen peroxide + Ammonium + Oxaloacetate  (cytosol)
   Genes: B755_RS0116415
   MetaNetX MNXR81763

2. L-aspartate oxidase (ASPO5), EC 1.4.3.16
   L-aspartate + Fumarate → H+ + Iminoaspartate + Succinate  (cytosol)

3. quinolinate synthase (QULNS), EC 4.1.99.-
   Dihydroxyacetone phosphate + Iminoaspartate → 2 H2O + phosphate + quinolinate(2-)  (cytosol)
   Genes: 1221259.3.1197.peg
   MetaNetX MNXR84092

4. Nicotinate-Nucleotide Diphosphorylase (Carboxylating) (NNDPR), EC 2.4.2.19
   2 H+ + 5-Phospho-alpha-D-ribose 1-diphosphate + quinolinate(2-) → CO2 + Nicotinate D-ribonucleotide + Diphosphate  (cytosol)
   Genes: 1221259.3.3894.peg
   Rhea 12736; KEGG R03348; MetaNetX MNXR101980

5. Nicotinate-Nucleotide Adenylyltransferase (NNATr), EC 2.7.7.1, 2.7.7.18
   ATP + H+ + Nicotinate D-ribonucleotide → Deamino-NAD+ + Diphosphate  (cytosol)
   Genes: 1221259.3.3105_6.peg
   Rhea 22863; KEGG R03005; MetaNetX MNXR101978

6. NAD synthase (nh3) (NADS1), EC 6.3.1.5, 6.3.5.1
   ATP + Deamino-NAD+ + Ammonium → AMP + H+ + NAD+ + Diphosphate  (cytosol)
   Genes: 1221259.3.2321.peg
   Rhea 21191; KEGG R00189; MetaNetX MNXR101897

7. NAD Synthase (Glutamine-Hydrolysing) (NADS2), EC 6.3.5.1
   ATP + Deamino-NAD+ + L-glutamine + H2O → AMP + L-glutamate + H+ + NAD+ + Diphosphate  (cytosol)
   Genes: B755_RS0112520
   Rhea 24387; KEGG R00257; MetaNetX MNXR97678

8. Nicotinate-nucleotide dimethylbenzimidazole phosphoribosyltransferase (NNDMBRT), EC 2.4.2.21
   5,6-Dimethylbenzimidazole + Nicotinate D-ribonucleotide → N1-(5-Phospho-alpha-D-ribosyl)-5,6-dimethylbenzimidazole + H+ + Nicotinate  (cytosol)
   Genes: B755_RS0101945
   MetaNetX MNXR3837

9. NAPRTase (NAPRT), EC 2.4.2.11
   H+ + Nicotinate + 5-Phospho-alpha-D-ribose 1-diphosphate → Nicotinate D-ribonucleotide + Diphosphate  (cytosol)
   Genes: B755_RS0111300
   MetaNetX MNXR101910

10. Nicotinate D-Ribonucleotide Phosphohydrolase (NT5C), EC 3.1.3.-, 3.1.3.5
   H2O + Nicotinate D-ribonucleotide → Nicotinate D-ribonucleoside + phosphate  (cytosol)
   Genes: B755_RS0119195
   Rhea 30938; KEGG R03346; MetaNetX MNXR102027

11. nucleotide phosphatase (NP1_r), EC 2.4.2.1
   H+ + Nicotinate + alpha-D-Ribose 1-phosphate ⇌ Nicotinate D-ribonucleoside + phosphate  (cytosol)
   Genes: B755_RS0114455
   MetaNetX MNXR3856

12. L-aspartate oxidase (ASPO6), EC 1.4.3.16
   L-aspartate + O2 → Hydrogen peroxide + H+ + Iminoaspartate  (cytosol)
   Genes: 1221259.3.3085.peg
   MetaNetX MNXR81767

13. NAD Kinase (NADK), EC 2.7.1.23
   ATP + NAD+ → ADP + H+ + NADP+  (cytosol)
   Genes: B755_RS0107610
   Rhea 18632; KEGG R00104; MetaNetX MNXR101882

14. NAD kinase (dTTP) (NADK2), EC 2.7.1.23
   dTTP + NAD+ → dTDP + H+ + NADP+  (cytosol)
   Genes: B755_RS0107610
   MetaNetX MNXR94325

15. Purine-Nucleoside Phosphorylase (PNP), EC 2.4.2.-, 2.4.2.1
   phosphate + N-Ribosylnicotinamide ⇌ H+ + Nicotinamide + alpha-D-Ribose 1-phosphate  (cytosol)
   Genes: B755_RS0114455
   KEGG R02294; MetaNetX MNXR103048

16. Nicotinamide Ribotide (NMN) Synthetase (NMNS), EC 2.4.2.12
   H+ + Nicotinamide + 5-Phospho-alpha-D-ribose 1-diphosphate → NMN + Diphosphate  (cytosol)
   Genes: B755_RS0108085
   Rhea 16152; KEGG R01271; MetaNetX MNXR101911

17. nicotinamide-nucleotide adenylyltransferase (NMNAT), EC 2.7.7.1, 2.7.7.18
   ATP + H+ + NMN → NAD+ + Diphosphate  (cytosol)
   Genes: B755_RS0116510
   Rhea 21363; KEGG R00137; MetaNetX MNXR95841

18. nicotinamidase (NNAM), EC 3.5.1.19
   H2O + Nicotinamide → Nicotinate + Ammonium  (cytosol)
   Genes: B755_RS0114440
   MetaNetX MNXR83458

19. NAD(P) transhydrogenase (B-specific) (THD1), EC 1.6.1.1
   NAD+ + NADPH ⇌ NADH + NADP+  (cytosol)
   Genes: B755_RS0107865 or (B755_RS0112180 or B755_RS0112185) or B755_RS0112190
   MetaNetX MNXR3771

Genes: B755_RS0116415, 1221259.3.3085.peg, B755_RS0107610, 1221259.3.2321.peg, B755_RS0112520, B755_RS0111300, B755_RS0116510, B755_RS0108085, B755_RS0114440, 1221259.3.3105_6.peg, B755_RS0101945, 1221259.3.3894.peg, B755_RS0114455, B755_RS0119195, 1221259.3.1197.peg, B755_RS0107865, B755_RS0112180, B755_RS0112185, B755_RS0112190